One subsystem of Metapenta model (FLAGlab/MetaPeNTACore), a genome-scale metabolic model of an organism or community that the file does not name: 6 reactions.
The model file names no subsystems; reactions are grouped by the subsystem or pathway that their identifiers have in BiGG, VMH, KEGG or MetaCyc, so a group may be only a fragment of its pathway.

1. ethylnitronate:oxygen 2-oxidoreductase (nitrite-forming)
   Ethylnitronate + Oxygen; + Reduced FMN; ⇌ Acetaldehyde; + Nitrite + FMN; + H2O;

2. carbonate hydro-lyase (carbon-dioxide-forming);
   Carbonic acid; ⇌ CO2; + H2O;

3. carbonate hydro-lyase (carbon-dioxide-forming)
   HCO3-; + H+; ⇌ CO2; + H2O;

4. carbamate hydro-lyase;
   Cyanate; + H+; + HCO3-; ⇌ CO2; + Carbamate;

5. carbamate hydro-lyase
   Carbamate; ⇌ Ammonia; + CO2;

6. ATP:carbamate phosphotransferase
   ATP; + Carbamate; ⇌ ADP; + Carbamoyl phosphate

Subsystem: Nitrogen metabolism